Skeletal Muscle ['T1(81398)'] (ACabbia/tissueModels-distance): Glycerophospholipid metabolism
Organism: an organism or community that the file does not name
24 reactions and 50 genes.
The model file names no subsystems; reactions are grouped by the subsystem or pathway that their identifiers have in BiGG, VMH, KEGG or MetaCyc, so a group may be only a fragment of its pathway.

- ATP(4-) + diglyceride <-> ADP(3-) + proton + phosphatidate(2-) in the cytoplasm. Diacylglycerol phosphate kinase (homo sapiens), encoded by HGNC:2849 or HGNC:2850 or HGNC:2851 or HGNC:2852 or HGNC:2853 or HGNC:2854 or HGNC:2855 or HGNC:2856 or HGNC:2857.
- CTP(4-) + proton + phosphatidate(2-) -> CDP-diacylglycerol(2-) + diphosphate(3-) in the cytoplasm. phosphatidate cytidylyltransferase, encoded by HGNC:1800 or HGNC:1801.
- CDP-diacylglycerol(2-) + myo-inositol <-> CMP(2-) + proton + 1-phosphatidyl-1D-myo-inositol(1-) in the cytoplasm. phosphatidylinositol synthase (Homo sapiens), encoded by HGNC:1769.
- ATP(4-) + 1-phosphatidyl-1D-myo-inositol(1-) -> ADP(3-) + proton + 1-phosphatidyl-1D-myo-inositol 4-phosphate(3-) in the cytoplasm. phosphatidylinositol 4-kinase, encoded by HGNC:30031 or HGNC:8983 or HGNC:8984.
- ATP(4-) + 4 proton + 1-phosphatidyl-1D-myo-inositol 4-phosphate(3-) -> ADP(3-) + 1-phosphatidyl-1D-myo-inositol 4,5-bisphosphate in the cytoplasm. phosphatidylinositol 4-phosphate 5-kinase, encoded by HGNC:23785 or HGNC:23785 or HGNC:8994 or HGNC:8996 or HGNC:8995 or HGNC:23785.
- CDP-diacylglycerol(2-) + sn-glycerol 3-phosphate(2-) + 2 proton -> CMP(2-) + phosphatidylglycerol phosphate in the cytoplasm. phosphatidyl-CMP: glycerophosphate phosphatidyltransferase, encoded by HGNC:30029.
- water + phosphatidylglycerol phosphate -> 3 proton + phosphatidylglycerol(1-) + hydrogenphosphate in the cytoplasm. Phosphatidylglycerol phosphate phosphatase (homo sapiens), encoded by HGNC:26965.
- water + phosphatidyl-L-serine(1-) <-> proton + phosphatidate(2-) + L-serine in the cytoplasm. RE3301, encoded by HGNC:9068.
- phosphatidylcholine + L-serine <-> choline + phosphatidyl-L-serine(1-) in the cytoplasm. Phosphatidylserine synthase homo sapiens, encoded by HGNC:9587.
- ATP(4-) + choline -> ADP(3-) + choline phosphate(1-) + proton in the cytoplasm. Choline kinase (EC 2.7.1.32), encoded by HGNC:1937 or HGNC:1938.
- choline phosphate(1-) + CTP(4-) + proton -> CDP-choline + diphosphate(3-) in the cytoplasm. choline phosphate cytididyltransferase (EC 2.7.7.15), encoded by HGNC:8754 or HGNC:8755.
- CDP-choline + diglyceride -> CMP(2-) + proton + phosphatidylcholine in the cytoplasm. choline phosphotransferase, encoded by HGNC:17852 or HGNC:24289.
- water + phosphatidylcholine -> choline + proton + phosphatidate(2-) in the cytoplasm. choline phosphatase, encoded by HGNC:9067 or HGNC:9068.
- water + phosphatidylcholine -> fatty acid anion + proton + 1-lysophosphatidylcholine in the cytoplasm. phospholipase A2, encoded by HGNC:17934 or HGNC:18554 or HGNC:24791 or HGNC:30040 or HGNC:9031 or HGNC:9035 or HGNC:9036 or HGNC:9038 or HGNC:9039.
- phosphatidylethanolamine + L-serine <-> ethanolaminium(1+) + phosphatidyl-L-serine(1-) in the cytoplasm. Phosphatidylserine synthase homo sapiens, encoded by HGNC:15463.
- O-phosphonatoethanaminium(1-) + water -> ethanolaminium(1+) + hydrogenphosphate in the cytoplasm. ethanolamine phosphate phosphatase (EC 3.1.3.75), encoded by HGNC:16815.
- sn-glycerol 3-phosphate(2-) + NAD(1-) <-> glycerone phosphate(2-) + proton + NADH(2-) in the cytoplasm. glycerol-3-phosphate dehydrogenase (NAD) (EC 1.1.1.8, 1.1.1.94), encoded by HGNC:4455.
- water + phosphatidylcholine -> fatty acid anion + proton + 1-lysophosphatidylcholine in the extracellular space. phospholipase A2, encoded by HGNC:13414 or HGNC:18554 or HGNC:30040 or HGNC:9029 or HGNC:9030 or HGNC:9031 or HGNC:9033 or HGNC:9038.
- proton + phosphatidyl-L-serine(1-) -> carbon dioxide + phosphatidylethanolamine in the mitochondrion. Phosphatidylserine decarboxylase, encoded by HGNC:8999.
- 3 S-adenosyl-L-methionine + phosphatidylethanolamine -> 3 S-adenosyl-L-homocysteine + 3 proton + phosphatidylcholine in the mitochondrion. phosphatidylethanolamine N-methyltransferase, encoded by HGNC:8830.
- water + phosphatidylcholine -> choline + proton + phosphatidate(2-) in the mitochondrion. choline phosphatase, encoded by HGNC:9067.
- CTP(4-) + proton + phosphatidate(2-) -> CDP-diacylglycerol(2-) + diphosphate(3-) in the mitochondrion. phosphatidate cytidylyltransferase, encoded by HGNC:1800 or HGNC:1801.
- glycerol + NADP(3-) <-> D-glyceraldehyde + proton + NADPH(4-) in the cytoplasm. Glycerol:NADP+ oxidoreductase Glycerolipid metabolism EC:1.1.1.2 EC:1.1.1.72, encoded by HGNC:380 or HGNC:381.
- S-adenosyl-L-methionine + O-phosphonatoethanaminium(1-) <-> N-methylethanolaminium phosphate(1-) + S-adenosyl-L-homocysteine + proton in the cytoplasm. S-Adenosyl-L-methionine:ethanolamine-phosphate N-methyltransferase Glycerophospholipid metabolism EC:2.1.1.103, no gene assigned.

Genes: HGNC:1769, HGNC:1800, HGNC:1801, HGNC:17852, HGNC:24289, HGNC:8754, HGNC:8755, HGNC:1937, HGNC:1938, HGNC:2849, HGNC:2850, HGNC:2851, HGNC:2852, HGNC:2853, HGNC:2854, HGNC:2855, HGNC:2856, HGNC:2857, HGNC:16815, HGNC:4455, HGNC:9067, HGNC:9068, HGNC:8830, HGNC:26965, HGNC:30029, HGNC:23785, HGNC:8994, HGNC:8996, HGNC:8995, HGNC:30031, HGNC:8983, HGNC:8984, HGNC:17934, HGNC:18554, HGNC:24791, HGNC:30040, HGNC:9031, HGNC:9035, HGNC:9036, HGNC:9038, HGNC:9039, HGNC:13414, HGNC:9029, HGNC:9030, HGNC:9033, HGNC:8999, HGNC:9587, HGNC:15463, HGNC:380, HGNC:381